A KEGG organism pathway
Organism: Marinobacter sp. CP1 (Prokaryotes > Bacteria > other Gammaproteobacteria > Marinobacter)
Genes are placed on KEGG's reference pathway by orthology. The organism may not use every step.
Only part of this genome's gene assignments is listed here. (part 3 of 8)

Reaction sequence 20:
4. 1-(2-Carboxyphenylamino)-1-deoxy-D-ribulose 5-phosphate <=> Indoleglycerol phosphate. 1-(2-Carboxyphenylamino)-1-deoxy-D-ribulose 5-phosphate <=> Indoleglycerol phosphate + CO2 + H2O (R03508, EC 4.1.1.48). Catalysed by indole-3-glycerol phosphate synthase: trpC (ACP86_06975).
5. Indoleglycerol phosphate <=> L-Tryptophan. L-Serine + Indoleglycerol phosphate <=> L-Tryptophan + D-Glyceraldehyde 3-phosphate + H2O (R02722, EC 4.2.1.20). Catalysed by tryptophan synthase alpha chain: ACP86_21515; tryptophan synthase beta chain: ACP86_21520; tryptophan synthase beta chain: ACP86_04920.

Reaction sequence 21:
1. L-Aspartate <=> 4-Phospho-L-aspartate. Reaction R00480 (ACP86_10005, ACP86_17605), as in step 1 of reaction sequence 7.
2. 4-Phospho-L-aspartate <=> L-Aspartate 4-semialdehyde. Reaction R02291 (ACP86_21540), as in step 2 of reaction sequence 7.
3. L-Aspartate 4-semialdehyde <=> L-Homoserine. L-Homoserine + NAD+ <=> L-Aspartate 4-semialdehyde + NADH + H+ (R01773, EC 1.1.1.3). Catalysed by homoserine dehydrogenase: ACP86_14940. Alternatively: L-Homoserine + NADP+ <=> L-Aspartate 4-semialdehyde + NADPH + H+ (R01775, EC 1.1.1.3). Catalysed by homoserine dehydrogenase: ACP86_14940.
4. L-Homoserine <=> O-Phospho-L-homoserine. ATP + L-Homoserine <=> ADP + O-Phospho-L-homoserine (R01771, EC 2.7.1.39). Catalysed by phosphoserine / homoserine phosphotransferase: thrH (ACP86_21635).
5. O-Phospho-L-homoserine <=> L-Threonine. O-Phospho-L-homoserine + H2O <=> L-Threonine + Orthophosphate (R01466, EC 4.2.3.1). Catalysed by threonine synthase: ACP86_14945.

Reaction sequence 22:
1. UDP <=> dUDP. Reaction R02018 (ACP86_08660, ACP86_18255, ACP86_08655), as in step 7 of reaction sequence 13.
2. dUDP <=> dUTP. Reaction R02331 (ACP86_18455), as in step 8 of reaction sequence 13.
3. dUTP <=> dUMP. dUTP + H2O <=> dUMP + Diphosphate (R02100, EC 3.6.1.23). Catalysed by dUTP diphosphatase: ACP86_07115.
4. dUMP <=> dTMP. dUMP + 5,10-Methylenetetrahydrofolate <=> Dihydrofolate + dTMP (R02101, EC 2.1.1.45). Catalysed by thymidylate synthase: ACP86_14340.
5. dTMP <=> dTDP. ATP + dTMP <=> ADP + dTDP (R02094, EC 2.7.4.9). Catalysed by dTMP kinase: ACP86_01195.
6. dTDP <=> dTTP. ATP + dTDP <=> ADP + dTTP (R02093, EC 2.7.4.6). Catalysed by nucleoside-diphosphate kinase: ACP86_18455.

Reaction sequence 23:
1. IMP <=> Xanthosine 5'-phosphate. IMP + NAD+ + H2O <=> Xanthosine 5'-phosphate + NADH + H+ (R01130, EC 1.1.1.205). Catalysed by IMP dehydrogenase: ACP86_00405.
2. Xanthosine 5'-phosphate <=> GMP. ATP + Xanthosine 5'-phosphate + Ammonia <=> AMP + Diphosphate + GMP (R01230, EC 6.3.5.2). Catalysed by GMP synthase (glutamine-hydrolysing): guaA (ACP86_00400), ACP86_15595. Alternatively: ATP + Xanthosine 5'-phosphate + L-Glutamine + H2O <=> AMP + Diphosphate + GMP + L-Glutamate (R01231, EC 6.3.5.2). Catalysed by GMP synthase (glutamine-hydrolysing): guaA, ACP86_15595.
3. GMP <=> GDP. ATP + GMP <=> ADP + GDP (R00332, EC 2.7.4.8). Catalysed by guanylate kinase: ACP86_12640.
4. GDP <=> GTP. ATP + GDP <=> ADP + GTP (R00330, EC 2.7.4.6). Catalysed by nucleoside-diphosphate kinase: ACP86_18455.

Reaction sequence 24:
1. UMP <=> UDP. ATP + UMP <=> ADP + UDP (R00158, EC 2.7.4.22). Catalysed by uridylate kinase: ACP86_16715.
2. UDP <=> UTP. ATP + UDP <=> ADP + UTP (R00156, EC 2.7.4.6). Catalysed by nucleoside-diphosphate kinase: ACP86_18455.
3. UTP <=> CTP. ATP + UTP + Ammonia <=> ADP + Orthophosphate + CTP (R00571, EC 6.3.4.2). Catalysed by CTP synthase: pyrG (ACP86_17370). Alternatively: ATP + UTP + L-Glutamine + H2O <=> ADP + Orthophosphate + CTP + L-Glutamate (R00573, EC 6.3.4.2). Catalysed by CTP synthase: pyrG.
4. CTP <=> CDP. ATP + CDP <=> ADP + CTP (R00570, EC 2.7.4.6). Catalysed by nucleoside-diphosphate kinase: ACP86_18455.

Reaction sequence 25:
1. L-Aspartate <=> 4-Phospho-L-aspartate. Reaction R00480 (ACP86_10005, ACP86_17605), as in step 1 of reaction sequence 7.
2. 4-Phospho-L-aspartate <=> L-Aspartate 4-semialdehyde. Reaction R02291 (ACP86_21540), as in step 2 of reaction sequence 7.
3. L-Aspartate 4-semialdehyde <=> L-2,4-Diaminobutanoate. L-Glutamate + L-Aspartate 4-semialdehyde <=> 2-Oxoglutarate + L-2,4-Diaminobutanoate (R06977, EC 2.6.1.76). Catalysed by diaminobutyrate-2-oxoglutarate transaminase: ACP86_10000.
4. L-2,4-Diaminobutanoate <=> N(gamma)-Acetyldiaminobutyrate. L-2,4-Diaminobutanoate + Acetyl-CoA <=> N(gamma)-Acetyldiaminobutyrate + CoA (R06978, EC 2.3.1.178). Catalysed by L-2,4-diaminobutyric acid acetyltransferase: ACP86_09995.
5. N(gamma)-Acetyldiaminobutyrate <=> Ectoine. N(gamma)-Acetyldiaminobutyrate <=> H2O + Ectoine (R06979, EC 4.2.1.108). Catalysed by L-ectoine synthase: ectC (ACP86_09670), ectC (ACP86_19985), ectC (ACP86_20415).

Reaction sequence 26:
1. L-Aspartate <=> Iminoaspartate. L-Aspartate + Oxygen <=> Iminoaspartate + Hydrogen peroxide (R00481, EC 1.4.3.16). Catalysed by L-aspartate oxidase: ACP86_14990.
2. Iminoaspartate <=> Quinolinate. Quinolinate + 2 H2O + Orthophosphate <=> Iminoaspartate + Glycerone phosphate (R04292, EC 2.5.1.72). Catalysed by quinolinate synthase: ACP86_00300.
3. Quinolinate <=> Nicotinate D-ribonucleotide. Nicotinate D-ribonucleotide + Diphosphate + CO2 <=> Quinolinate + 5-Phospho-alpha-D-ribose 1-diphosphate (R03348, EC 2.4.2.19). Catalysed by nicotinate-nucleotide pyrophosphorylase (carboxylating): ACP86_17535.
4. Nicotinate D-ribonucleotide <=> Deamino-NAD+. ATP + Nicotinate D-ribonucleotide <=> Diphosphate + Deamino-NAD+ (R03005, EC 2.7.7.18). Catalysed by nicotinate-nucleotide adenylyltransferase: ACP86_14420.
5. Deamino-NAD+ <=> NAD+. ATP + Deamino-NAD+ + L-Glutamine + H2O <=> AMP + Diphosphate + NAD+ + L-Glutamate (R00257, EC 6.3.5.1). Catalysed by NAD+ synthase (glutamine-hydrolysing): ACP86_14030.

Reaction sequence 27:
1. D-Fructose 6-phosphate + D-Glyceraldehyde 3-phosphate <=> D-Erythrose 4-phosphate + D-Xylulose 5-phosphate (R01067, EC 2.2.1.1). Catalysed by transketolase: ACP86_04760.
2. D-Erythrose 4-phosphate + D-Fructose 6-phosphate <=> Sedoheptulose 7-phosphate + D-Glyceraldehyde 3-phosphate. Sedoheptulose 7-phosphate + D-Glyceraldehyde 3-phosphate <=> D-Erythrose 4-phosphate + D-Fructose 6-phosphate (R08575, EC 2.2.1.2). Catalysed by transaldolase: ACP86_01375.
3. Sedoheptulose 7-phosphate + D-Glyceraldehyde 3-phosphate <=> D-Ribose 5-phosphate + D-Xylulose 5-phosphate (R01641, EC 2.2.1.1). Catalysed by transketolase: ACP86_04760.
4. D-Xylulose 5-phosphate <=> D-Ribulose 5-phosphate. D-Ribulose 5-phosphate <=> D-Xylulose 5-phosphate (R01529, EC 5.1.3.1). Catalysed by ribulose-phosphate 3-epimerase: ACP86_06950.
5. D-Ribulose 5-phosphate <=> D-Ribose 5-phosphate. D-Ribose 5-phosphate <=> D-Ribulose 5-phosphate (R01056, EC 5.3.1.6). Catalysed by ribose 5-phosphate isomerase A: ACP86_06610.

Reaction sequence 28:
1. Pantothenate <=> D-4'-Phosphopantothenate. ATP + Pantothenate <=> ADP + D-4'-Phosphopantothenate (R03018, EC 2.7.1.33). Catalysed by type III pantothenate kinase: ACP86_12975.
2. D-4'-Phosphopantothenate <=> (R)-4'-Phosphopantothenoyl-L-cysteine. CTP + D-4'-Phosphopantothenate + L-Cysteine <=> CMP + Diphosphate + (R)-4'-Phosphopantothenoyl-L-cysteine (R04231, EC 6.3.2.5). Catalysed by phosphopantothenoylcysteine decarboxylase / phosphopantothenate---cysteine ligase: ACP86_07120.
3. (R)-4'-Phosphopantothenoyl-L-cysteine <=> Pantetheine 4'-phosphate. (R)-4'-Phosphopantothenoyl-L-cysteine <=> Pantetheine 4'-phosphate + CO2 (R03269, EC 4.1.1.36). Catalysed by phosphopantothenoylcysteine decarboxylase / phosphopantothenate---cysteine ligase: ACP86_07120.
4. Pantetheine 4'-phosphate <=> Dephospho-CoA. ATP + Pantetheine 4'-phosphate <=> Diphosphate + Dephospho-CoA (R03035, EC 2.7.7.3). Catalysed by pantetheine-phosphate adenylyltransferase: ACP86_07205.
5. Dephospho-CoA <=> CoA. ATP + Dephospho-CoA <=> ADP + CoA (R00130, EC 2.7.1.24). Catalysed by dephospho-CoA kinase: ACP86_02415.

Reaction sequence 29:
1. Pimeloyl-[acyl-carrier protein] <=> 8-Amino-7-oxononanoate. Pimeloyl-[acyl-carrier protein] + L-Alanine <=> 8-Amino-7-oxononanoate + Acyl-carrier protein + CO2 (R10124, EC 2.3.1.47). Catalysed by 8-amino-7-oxononanoate synthase: ACP86_02790.
2. New starting compound: Pimeloyl-CoA <=> 8-Amino-7-oxononanoate. Pimeloyl-CoA + L-Alanine <=> 8-Amino-7-oxononanoate + CoA + CO2 (R03210, EC 2.3.1.47). Catalysed by 8-amino-7-oxononanoate synthase: ACP86_02790.
3. 8-Amino-7-oxononanoate <=> 7,8-Diaminononanoate. S-Adenosyl-L-methionine + 8-Amino-7-oxononanoate <=> S-Adenosyl-4-methylthio-2-oxobutanoate + 7,8-Diaminononanoate (R03231, EC 2.6.1.62). Catalysed by adenosylmethionine---8-amino-7-oxononanoate aminotransferase: ACP86_04860.
4. 7,8-Diaminononanoate <=> Dethiobiotin. ATP + 7,8-Diaminononanoate + CO2 <=> ADP + Orthophosphate + Dethiobiotin (R03182, EC 6.3.3.3). Catalysed by dethiobiotin synthetase: ACP86_02775.
5. Dethiobiotin <=> Biotin. Dethiobiotin + Sulfur donor + 2 S-Adenosyl-L-methionine + 2 e- + 2 H+ <=> Biotin + 2 L-Methionine + 2 5'-Deoxyadenosine (R01078, EC 2.8.1.6). Catalysed by biotin synthase: ACP86_02795.

Reaction sequence 30:
1. L-Arginine <=> N2-Succinyl-L-arginine. Succinyl-CoA + L-Arginine <=> CoA + N2-Succinyl-L-arginine (R00832, EC 2.3.1.109). Catalysed by arginine N-succinyltransferase: ACP86_03450, ACP86_05690, ACP86_05695.
2. N2-Succinyl-L-arginine <=> N2-Succinyl-L-ornithine. N2-Succinyl-L-arginine + 2 H2O <=> N2-Succinyl-L-ornithine + CO2 + 2 Ammonia (R04189, EC 3.5.3.23). Catalysed by succinylarginine dihydrolase: ACP86_05680.
3. N2-Succinyl-L-ornithine <=> N-Succinyl-L-glutamate 5-semialdehyde. N2-Succinyl-L-ornithine + 2-Oxoglutarate <=> N-Succinyl-L-glutamate 5-semialdehyde + L-Glutamate (R04217, EC 2.6.1.81). Catalysed by succinylornithine aminotransferase: ACP86_05700.
4. N-Succinyl-L-glutamate 5-semialdehyde <=> N-Succinyl-L-glutamate. N-Succinyl-L-glutamate 5-semialdehyde + NAD+ + H2O <=> N-Succinyl-L-glutamate + NADH + H+ (R05049, EC 1.2.1.71). Catalysed by succinylglutamic semialdehyde dehydrogenase: astD (ACP86_05685).
5. N-Succinyl-L-glutamate <=> L-Glutamate. N-Succinyl-L-glutamate + H2O <=> L-Glutamate + Succinate (R00411, EC 3.5.1.96). Catalysed by succinylglutamate desuccinylase: ACP86_05660.

Reaction sequence 31:
1. GTP <=> (8S)-3',8-Cyclo-7,8-dihydroguanosine 5'-triphosphate. GTP + S-Adenosyl-L-methionine + Reduced acceptor <=> (8S)-3',8-Cyclo-7,8-dihydroguanosine 5'-triphosphate + 5'-Deoxyadenosine + L-Methionine + Acceptor (R09394, EC 4.1.99.22). Catalysed by GTP 3',8-cyclase: ACP86_04990.
2. (8S)-3',8-Cyclo-7,8-dihydroguanosine 5'-triphosphate <=> Precursor Z. (8S)-3',8-Cyclo-7,8-dihydroguanosine 5'-triphosphate + H2O <=> Precursor Z + Diphosphate (R11372, EC 4.6.1.17). Catalysed by cyclic pyranopterin monophosphate synthase: moaC (ACP86_14300).
3. Precursor Z <=> Molybdopterin. Precursor Z + 2 Thiocarboxy-[sulfur-carrier protein] <=> Molybdopterin + 2 Sulfur-carrier protein (R09395, EC 2.8.1.12). Catalysed by molybdopterin synthase catalytic subunit: ACP86_12245.
4. Molybdopterin <=> Adenylated molybdopterin. ATP + Molybdopterin <=> Diphosphate + Adenylated molybdopterin (R09726, EC 2.7.7.75). Catalysed by molybdopterin adenylyltransferase: ACP86_12260.
5. Adenylated molybdopterin <=> Molybdoenzyme molybdenum cofactor. Adenylated molybdopterin + Molybdate <=> Molybdoenzyme molybdenum cofactor + AMP + H2O (R09735, EC 2.10.1.1). Catalysed by molybdopterin molybdotransferase: ACP86_11200, ACP86_12255.

Reaction sequence 32:
1. UDP-N-acetyl-alpha-D-glucosamine <=> UDP-N-acetyl-2-amino-2-deoxy-D-glucuronate. UDP-N-acetyl-alpha-D-glucosamine + 2 NAD+ + H2O <=> UDP-N-acetyl-2-amino-2-deoxy-D-glucuronate + 2 NADH + 2 H+ (R00421, EC 1.1.1.136). Catalysed by UDP-N-acetyl-D-glucosamine/UDP-N-acetyl-D-galactosamine dehydrogenase: ACP86_02170, ACP86_02345.
2. UDP-N-acetyl-2-amino-2-deoxy-D-glucuronate <=> UDP-2-acetamido-2-deoxy-alpha-D-ribo-hex-3-uluronate. UDP-N-acetyl-2-amino-2-deoxy-D-glucuronate + NAD+ <=> UDP-2-acetamido-2-deoxy-alpha-D-ribo-hex-3-uluronate + NADH + H+ (R10140, EC 1.1.1.335). Catalysed by UDP-N-acetyl-2-amino-2-deoxyglucuronate dehydrogenase: ACP86_02340.
3. UDP-2-acetamido-2-deoxy-alpha-D-ribo-hex-3-uluronate <=> UDP-2-acetamido-3-amino-2,3-dideoxy-alpha-D-glucuronate. UDP-2-acetamido-2-deoxy-alpha-D-ribo-hex-3-uluronate + L-Glutamate <=> UDP-2-acetamido-3-amino-2,3-dideoxy-alpha-D-glucuronate + 2-Oxoglutarate (R10141, EC 2.6.1.98). Catalysed by UDP-2-acetamido-2-deoxy-ribo-hexuluronate aminotransferase: ACP86_02330.
4. UDP-2-acetamido-3-amino-2,3-dideoxy-alpha-D-glucuronate <=> UDP-2,3-diacetamido-2,3-dideoxy-alpha-D-glucuronate. Acetyl-CoA + UDP-2-acetamido-3-amino-2,3-dideoxy-alpha-D-glucuronate <=> CoA + UDP-2,3-diacetamido-2,3-dideoxy-alpha-D-glucuronate (R10100, EC 2.3.1.201). Catalysed by UDP-2-acetamido-3-amino-2,3-dideoxy-glucuronate N-acetyltransferase: ACP86_02335.
5. UDP-2,3-diacetamido-2,3-dideoxy-alpha-D-glucuronate <=> UDP-2,3-diacetamido-2,3-dideoxy-alpha-D-mannuronate (R09600, EC 5.1.3.23). Catalysed by UDP-GlcNAc3NAcA epimerase: ACP86_02290.

Reaction sequence 33:
1. L-Glutamate <=> 4-Aminobutanoate. L-Glutamate <=> 4-Aminobutanoate + CO2 (R00261, EC 4.1.1.15). Catalysed by glutamate decarboxylase: ACP86_07250.
2. 4-Aminobutanoate <=> Succinate semialdehyde. 4-Aminobutanoate + 2-Oxoglutarate <=> Succinate semialdehyde + L-Glutamate (R01648, EC 2.6.1.19). Catalysed by 4-aminobutyrate aminotransferase / (S)-3-amino-2-methylpropionate transaminase / 5-aminovalerate transaminase: ACP86_09135.
3. Succinate semialdehyde <=> Succinate. Succinate semialdehyde + NAD+ + H2O <=> Succinate + NADH + H+ (R00713, EC 1.2.1.16). Catalysed by succinate-semialdehyde dehydrogenase / glutarate-semialdehyde dehydrogenase: ACP86_07545, gabD (ACP86_19575). Alternatively: Succinate semialdehyde + NADP+ + H2O <=> Succinate + NADPH + H+ (R00714, EC 1.2.1.16, 1.2.1.79). Catalysed by succinate-semialdehyde dehydrogenase / glutarate-semialdehyde dehydrogenase: ACP86_07545, gabD.

Reaction sequence 34:
1. IMP <=> N6-(1,2-Dicarboxyethyl)-AMP. GTP + IMP + L-Aspartate <=> GDP + Orthophosphate + N6-(1,2-Dicarboxyethyl)-AMP (R01135, EC 6.3.4.4). Catalysed by adenylosuccinate synthase: ACP86_02835.
2. N6-(1,2-Dicarboxyethyl)-AMP <=> AMP. N6-(1,2-Dicarboxyethyl)-AMP <=> Fumarate + AMP (R01083, EC 4.3.2.2). Catalysed by adenylosuccinate lyase: ACP86_00585.
3. AMP <=> ADP. ATP + AMP <=> 2 ADP (R00127, EC 2.7.4.3). Catalysed by adenylate kinase: ACP86_15105.
4. ADP <=> ATP. ATP + NDP <=> ADP + Nucleoside triphosphate (R00331, EC 2.7.4.6). Catalysed by nucleoside-diphosphate kinase: ACP86_18455.

Reaction sequence 35:
1. D-Ribulose 5-phosphate <=> D-Arabinose 5-phosphate. D-Arabinose 5-phosphate <=> D-Ribulose 5-phosphate (R01530, EC 5.3.1.13). Catalysed by arabinose-5-phosphate isomerase: ACP86_02550.
2. D-Arabinose 5-phosphate <=> 3-Deoxy-D-manno-octulosonate 8-phosphate. 3-Deoxy-D-manno-octulosonate 8-phosphate + Orthophosphate <=> Phosphoenolpyruvate + D-Arabinose 5-phosphate + H2O (R03254, EC 2.5.1.55). Catalysed by 2-dehydro-3-deoxyphosphooctonate aldolase (KDO 8-P synthase): ACP86_17375.
3. 3-Deoxy-D-manno-octulosonate 8-phosphate <=> 3-Deoxy-D-manno-octulosonate. 3-Deoxy-D-manno-octulosonate 8-phosphate + H2O <=> 3-Deoxy-D-manno-octulosonate + Orthophosphate (R03350, EC 3.1.3.45). Catalysed by 3-deoxy-D-manno-octulosonate 8-phosphate phosphatase (KDO 8-P phosphatase): ACP86_02555.
4. 3-Deoxy-D-manno-octulosonate <=> CMP-3-deoxy-D-manno-octulosonate. CTP + 3-Deoxy-D-manno-octulosonate <=> Diphosphate + CMP-3-deoxy-D-manno-octulosonate (R03351, EC 2.7.7.38). Catalysed by 3-deoxy-manno-octulosonate cytidylyltransferase (CMP-KDO synthetase): ACP86_00455.

Reaction sequence 36:
1. Tetrahydrofolate <=> 5,10-Methylenetetrahydrofolate. 5,10-Methylenetetrahydrofolate + Glycine + H2O <=> Tetrahydrofolate + L-Serine (R00945, EC 2.1.2.1). Catalysed by glycine hydroxymethyltransferase: glyA (ACP86_13855).
2. 5,10-Methylenetetrahydrofolate <=> 5,10-Methenyltetrahydrofolate. 5,10-Methylenetetrahydrofolate + NADP+ <=> 5,10-Methenyltetrahydrofolate + NADPH (R01220, EC 1.5.1.5). Catalysed by methylenetetrahydrofolate dehydrogenase (NADP+) / methenyltetrahydrofolate cyclohydrolase: ACP86_01095.
3. 5,10-Methenyltetrahydrofolate <=> 10-Formyltetrahydrofolate. 5,10-Methenyltetrahydrofolate + H2O <=> 10-Formyltetrahydrofolate + H+ (R01655, EC 3.5.4.9). Catalysed by methylenetetrahydrofolate dehydrogenase (NADP+) / methenyltetrahydrofolate cyclohydrolase: ACP86_01095.
4. 10-Formyltetrahydrofolate <=> Tetrahydrofolate. Tetrahydrofolate + Formate + ATP <=> ADP + Orthophosphate + 10-Formyltetrahydrofolate (R00943, EC 6.3.4.3). Catalysed by formate--tetrahydrofolate ligase: ACP86_04145.

Reaction sequence 37:
1. beta-D-Glucose 6-phosphate <=> D-Glucono-1,5-lactone 6-phosphate. beta-D-Glucose 6-phosphate + NADP+ <=> D-Glucono-1,5-lactone 6-phosphate + NADPH + H+ (R02736, EC 1.1.1.363, 1.1.1.49). Catalysed by glucose-6-phosphate 1-dehydrogenase: ACP86_01035.
2. D-Glucono-1,5-lactone 6-phosphate <=> 6-Phospho-D-gluconate. D-Glucono-1,5-lactone 6-phosphate + H2O <=> 6-Phospho-D-gluconate (R02035, EC 3.1.1.31). Catalysed by 6-phosphogluconolactonase: ACP86_01030.
3. 6-Phospho-D-gluconate <=> 2-Dehydro-3-deoxy-6-phospho-D-gluconate. 6-Phospho-D-gluconate <=> 2-Dehydro-3-deoxy-6-phospho-D-gluconate + H2O (R02036, EC 4.2.1.12). Catalysed by phosphogluconate dehydratase: ACP86_01010.
4. 2-Dehydro-3-deoxy-6-phospho-D-gluconate <=> D-Glyceraldehyde 3-phosphate + Pyruvate (R05605, EC 4.1.2.14). Catalysed by 2-dehydro-3-deoxyphosphogluconate aldolase / (4S)-4-hydroxy-2-oxoglutarate aldolase: ACP86_01025.

Reaction sequence 38:
1. Catechol <=> cis,cis-Muconate. Catechol + Oxygen <=> cis,cis-Muconate (R00817, EC 1.13.11.1). Catalysed by catechol 1,2-dioxygenase: ACP86_11980.
2. cis,cis-Muconate <=> (S)-5-Oxo-2,5-dihydrofuran-2-acetate (R06989, EC 5.5.1.1). Catalysed by muconate cycloisomerase: ACP86_11970.
3. (S)-5-Oxo-2,5-dihydrofuran-2-acetate <=> 2-Oxo-2,3-dihydrofuran-5-acetate (R06990, EC 5.3.3.4). Catalysed by muconolactone D-isomerase: ACP86_11975.
4. 2-Oxo-2,3-dihydrofuran-5-acetate <=> 3-Oxoadipate. 2-Oxo-2,3-dihydrofuran-5-acetate + H2O <=> 3-Oxoadipate (R02991, EC 3.1.1.24). Catalysed by 3-oxoadipate enol-lactonase: ACP86_11940.

Reaction sequence 39:
1. 3-Methyl-2-oxobutanoic acid + Acetyl-CoA <=> alpha-Isopropylmalate. alpha-Isopropylmalate + CoA <=> Acetyl-CoA + 3-Methyl-2-oxobutanoic acid + H2O (R01213, EC 2.3.3.13). Catalysed by 2-isopropylmalate synthase: ACP86_00425, ACP86_14115.
2. alpha-Isopropylmalate => (2R,3S)-3-Isopropylmalate. alpha-Isopropylmalate <=> 2-Isopropylmaleate + H2O (R03968, EC 4.2.1.33). Catalysed by 3-isopropylmalate/(R)-2-methylmalate dehydratase large subunit: ACP86_21555; 3-isopropylmalate/(R)-2-methylmalate dehydratase small subunit: ACP86_21550. Then: (2R,3S)-3-Isopropylmalate <=> 2-Isopropylmaleate + H2O (R04001, EC 4.2.1.33). Catalysed by 3-isopropylmalate/(R)-2-methylmalate dehydratase large subunit: ACP86_21555; 3-isopropylmalate/(R)-2-methylmalate dehydratase small subunit: ACP86_21550.
3. (2R,3S)-3-Isopropylmalate <=> 4-Methyl-2-oxopentanoate. (2R,3S)-3-Isopropylmalate + NAD+ <=> (2S)-2-Isopropyl-3-oxosuccinate + NADH + H+ (R04426, EC 1.1.1.85). Catalysed by 3-isopropylmalate dehydrogenase: ACP86_21545. Then: 4-Methyl-2-oxopentanoate + CO2 <=> (2S)-2-Isopropyl-3-oxosuccinate (R01652). Non-enzymatic.

Reaction sequence 40 (genes listed for only part of it):
1. Acetyl-CoA <=> Malonyl-CoA. ATP + Acetyl-CoA + HCO3- <=> ADP + Orthophosphate + Malonyl-CoA (R00742, EC 6.4.1.2). Catalysed by acetyl-CoA carboxylase, biotin carboxylase subunit: ACP86_06650; acetyl-CoA carboxylase carboxyl transferase subunit alpha: ACP86_17360; acetyl-CoA carboxylase carboxyl transferase subunit beta: ACP86_21510; acetyl-CoA carboxylase biotin carboxyl carrier protein: ACP86_06645.
2. Malonyl-CoA <=> Malonyl-[acyl-carrier protein]. Malonyl-CoA + Acyl-carrier protein <=> CoA + Malonyl-[acyl-carrier protein] (R01626, EC 2.3.1.39). Catalysed by [acyl-carrier-protein] S-malonyltransferase: ACP86_01225.
3. From the substrate of step 1: Acetyl-CoA <=> Acetyl-[acyl-carrier protein]. Reaction R01624.
4. Acetyl-[acyl-carrier protein] + Malonyl-[acyl-carrier protein] <=> Acetoacetyl-[acp]. Reaction R04355 (ACP86_05295, ACP86_14580, ACP86_01210), as in step 1 of reaction sequence 1.
* Alternative to steps 3-4: Acetyl-CoA + Malonyl-[acyl-carrier protein] <=> Acetoacetyl-[acp]. Acetyl-CoA + Malonyl-[acyl-carrier protein] <=> Acetoacetyl-[acp] + CoA + CO2 (R10707, EC 2.3.1.180). Catalysed by 3-oxoacyl-[acyl-carrier-protein] synthase III: ACP86_20760.

Reaction sequence 41:
1. Pyruvate + Thiamin diphosphate => 2-(alpha-Hydroxyethyl)thiamine diphosphate. Pyruvate + Thiamin diphosphate <=> 2-(alpha-Hydroxyethyl)thiamine diphosphate + CO2 (R00014, EC 1.2.4.1, 2.2.1.6). Catalysed by pyruvate dehydrogenase E1 component: aceE (ACP86_05730); acetolactate synthase I/II/III large subunit: ACP86_06180, ACP86_14060, ACP86_15830, ACP86_16055; acetolactate synthase I/III small subunit: ilvH; acetolactate synthase II small subunit: ACP86_16050.
2. 2-(alpha-Hydroxyethyl)thiamine diphosphate + Enzyme N6-(lipoyl)lysine <=> [Dihydrolipoyllysine-residue acetyltransferase] S-acetyldihydrolipoyllysine + Thiamin diphosphate (R03270, EC 1.2.4.1). Catalysed by pyruvate dehydrogenase E1 component: aceE.
3. [Dihydrolipoyllysine-residue acetyltransferase] S-acetyldihydrolipoyllysine => Acetyl-CoA + Enzyme N6-(dihydrolipoyl)lysine. Acetyl-CoA + Enzyme N6-(dihydrolipoyl)lysine <=> CoA + [Dihydrolipoyllysine-residue acetyltransferase] S-acetyldihydrolipoyllysine (R02569, EC 2.3.1.12). Catalysed by pyruvate dehydrogenase E2 component (dihydrolipoyllysine-residue acetyltransferase): ACP86_05725.
* Alternative to steps 1-3: Pyruvate <=> Acetyl-CoA. Pyruvate + CoA + NAD+ <=> Acetyl-CoA + CO2 + NADH + H+ (R00209, EC 1.2.1.104). Catalysed by pyruvate dehydrogenase E1 component: aceE; dihydrolipoyl dehydrogenase: ACP86_06810, ACP86_18625; pyruvate dehydrogenase E2 component (dihydrolipoyllysine-residue acetyltransferase): ACP86_05725. Alternatively: 2 Reduced ferredoxin + Acetyl-CoA + CO2 + 2 H+ <=> 2 Oxidized ferredoxin + Pyruvate + CoA (R01196, EC 1.2.7.1). Catalysed by pyruvate-ferredoxin/flavodoxin oxidoreductase: ACP86_07485. Alternatively: Pyruvate + CoA + Oxidized flavodoxin <=> Acetyl-CoA + CO2 + Reduced flavodoxin (R10866, EC 1.2.8.1). Catalysed by pyruvate-ferredoxin/flavodoxin oxidoreductase: ACP86_07485.
4. Enzyme N6-(dihydrolipoyl)lysine <=> Enzyme N6-(lipoyl)lysine. Reaction R07618 (ACP86_06810, ACP86_18625), as in step 4 of reaction sequence 11.

Reaction sequence 42 (genes listed for only part of it):
1. D-Glucose 1-phosphate <=> UDP-glucose. UTP + D-Glucose 1-phosphate <=> Diphosphate + UDP-glucose (R00289, EC 2.7.7.9). Catalysed by UTP--glucose-1-phosphate uridylyltransferase: ACP86_00180.
2. UDP-glucose <=> Amylose. Reaction R00292.
3. From the substrate of step 1: D-Glucose 1-phosphate <=> ADP-glucose. ATP + D-Glucose 1-phosphate <=> Diphosphate + ADP-glucose (R00948, EC 2.7.7.27). Catalysed by glucose-1-phosphate adenylyltransferase: glgC (ACP86_20930).
4. ADP-glucose <=> Amylose. ADP-glucose + Amylose <=> ADP + Amylose (R02421, EC 2.4.1.21). Catalysed by starch synthase: ACP86_20940.
5. Amylose <=> Starch (R02110, EC 2.4.1.18). Catalysed by 1,4-alpha-glucan branching enzyme: ACP86_20935.

Reaction sequence 43:
1. Octanoyl-[acp] <=> [Lipoyl-carrier protein E2]-N6-octanoyl-L-lysine. Octanoyl-[acp] + Lipoyl-carrier protein E2 <=> [Lipoyl-carrier protein E2]-N6-octanoyl-L-lysine + Acyl-carrier protein (R12427, EC 2.3.1.181). Catalysed by lipoyl(octanoyl) transferase: ACP86_14460.
2. [Lipoyl-carrier protein E2]-N6-octanoyl-L-lysine <=> Enzyme N6-(dihydrolipoyl)lysine. [Lipoyl-carrier protein E2]-N6-octanoyl-L-lysine + [Fe-S] cluster scaffold protein carrying a [4Fe-4S]2+ cluster + 2 S-Adenosyl-L-methionine + 2 Reduced [2Fe-2S] ferredoxin + 8 H+ <=> Enzyme N6-(dihydrolipoyl)lysine + [Fe-S] cluster scaffold protein + 2 Hydrogen sulfide + 4 Fe2+ + 2 L-Methionine + 2 5'-Deoxyadenosine + 2 Oxidized [2Fe-2S] ferredoxin (R12423, EC 2.8.1.8). Catalysed by lipoyl synthase: ACP86_14605.
3. From the substrate of step 1: Octanoyl-[acp] <=> [Glycine cleavage system H]-N6-octanoyl-L-lysine. Octanoyl-[acp] + Glycine cleavage system H <=> [Glycine cleavage system H]-N6-octanoyl-L-lysine + Acyl-carrier protein (R12428, EC 2.3.1.181). Catalysed by lipoyl(octanoyl) transferase: ACP86_14460.
4. [Glycine cleavage system H]-N6-octanoyl-L-lysine <=> Dihydrolipoylprotein. [Glycine cleavage system H]-N6-octanoyl-L-lysine + [Fe-S] cluster scaffold protein carrying a [4Fe-4S]2+ cluster + 2 S-Adenosyl-L-methionine + 2 Reduced [2Fe-2S] ferredoxin + 8 H+ <=> Dihydrolipoylprotein + [Fe-S] cluster scaffold protein + 2 Hydrogen sulfide + 4 Fe2+ + 2 L-Methionine + 2 5'-Deoxyadenosine + 2 Oxidized [2Fe-2S] ferredoxin (R12424, EC 2.8.1.8). Catalysed by lipoyl synthase: ACP86_14605.

Reaction sequence 44:
1. 3-Phospho-D-glycerate <=> 3-Phosphonooxypyruvate. 3-Phospho-D-glycerate + NAD+ <=> 3-Phosphonooxypyruvate + NADH + H+ (R01513, EC 1.1.1.95). Catalysed by D-3-phosphoglycerate dehydrogenase / 2-oxoglutarate reductase: ACP86_03100.
2. 3-Phosphonooxypyruvate <=> O-Phospho-L-serine. O-Phospho-L-serine + 2-Oxoglutarate <=> 3-Phosphonooxypyruvate + L-Glutamate (R04173, EC 2.6.1.52). Catalysed by phosphoserine aminotransferase: ACP86_17815.
3. O-Phospho-L-serine <=> L-Serine. O-Phospho-L-serine + H2O <=> L-Serine + Orthophosphate (R00582, EC 3.1.3.3). Catalysed by phosphoserine phosphatase: ACP86_02945; phosphoserine / homoserine phosphotransferase: thrH.

Reaction sequence 45:
1. L-Glutamate <=> L-Glutamyl 5-phosphate. ATP + L-Glutamate <=> ADP + L-Glutamyl 5-phosphate (R00239, EC 2.7.2.11). Catalysed by glutamate 5-kinase: ACP86_13935.
2. L-Glutamyl 5-phosphate <=> L-Glutamate 5-semialdehyde. L-Glutamate 5-semialdehyde + Orthophosphate + NADP+ <=> L-Glutamyl 5-phosphate + NADPH + H+ (R03313, EC 1.2.1.41). Catalysed by glutamate-5-semialdehyde dehydrogenase: ACP86_14415.
3. L-Glutamate 5-semialdehyde <=> (S)-1-Pyrroline-5-carboxylate. L-Glutamate 5-semialdehyde <=> (S)-1-Pyrroline-5-carboxylate + H2O (R03314). Non-enzymatic.
4. (S)-1-Pyrroline-5-carboxylate <=> L-Proline. L-Proline + NADP+ <=> (S)-1-Pyrroline-5-carboxylate + NADPH + H+ (R01251, EC 1.5.1.2). Catalysed by pyrroline-5-carboxylate reductase: ACP86_12560.

Reaction sequence 46:
1. Nitrate <=> Nitrite. Nitrite + Acceptor + H2O <=> Nitrate + Reduced acceptor (R00798, EC 1.7.99.-). Catalysed by nitrate reductase / nitrite oxidoreductase, alpha subunit: narZ (ACP86_05060); nitrate reductase / nitrite oxidoreductase, beta subunit: narH (ACP86_05055); assimilatory nitrate reductase catalytic subunit: ACP86_10150; nitrate reductase gamma subunit: ACP86_05045. Alternatively: Nitrate + Hydroquinone <=> Nitrite + Quinone + H2O (R09497, EC 1.7.5.1). Catalysed by nitrate reductase / nitrite oxidoreductase, alpha subunit: narZ; nitrate reductase / nitrite oxidoreductase, beta subunit: narH; nitrate reductase gamma subunit: ACP86_05045.
2. Nitrite <=> Ammonia. Ammonia + 3 NAD+ + 2 H2O <=> Nitrite + 3 NADH + 3 H+ (R00787, EC 1.7.1.15, 1.7.1.4). Catalysed by nitrite reductase (NADH) large subunit: ACP86_10120; nitrite reductase (NADH) small subunit: ACP86_10115; nitrite reductase [NAD(P)H] large subunit: ACP86_10125.

Reaction sequence 47:
1. Phosphatidate <=> CDP-diacylglycerol. CTP + Phosphatidate <=> Diphosphate + CDP-diacylglycerol (R01799, EC 2.7.7.41). Catalysed by phosphatidate cytidylyltransferase: ACP86_16730.
2. CDP-diacylglycerol <=> Phosphatidylserine. CDP-diacylglycerol + L-Serine <=> CMP + Phosphatidylserine (R01800, EC 2.7.8.8). Catalysed by CDP-diacylglycerol---serine O-phosphatidyltransferase: ACP86_14075.
3. Phosphatidylserine <=> Phosphatidylethanolamine. Phosphatidylserine <=> Phosphatidylethanolamine + CO2 (R02055, EC 4.1.1.65). Catalysed by phosphatidylserine decarboxylase: ACP86_02915.

Reaction sequence 48:
1. Carbamoyl phosphate + L-Ornithine <=> L-Citrulline. Carbamoyl phosphate + L-Ornithine <=> Orthophosphate + L-Citrulline (R01398, EC 2.1.3.3). Catalysed by ornithine carbamoyltransferase: ACP86_10655, ACP86_14870.
2. L-Citrulline + L-Aspartate <=> N-(L-Arginino)succinate. ATP + L-Citrulline + L-Aspartate <=> AMP + Diphosphate + N-(L-Arginino)succinate (R01954, EC 6.3.4.5). Catalysed by argininosuccinate synthase: ACP86_02040.
3. N-(L-Arginino)succinate <=> L-Arginine + Fumarate. N-(L-Arginino)succinate <=> Fumarate + L-Arginine (R01086, EC 4.3.2.1). Catalysed by argininosuccinate lyase: ACP86_12310.

Reaction sequence 49:
1. L-Serine <=> O-Acetyl-L-serine. L-Serine + Acetyl-CoA <=> O-Acetyl-L-serine + CoA (R00586, EC 2.3.1.30). Catalysed by serine O-acetyltransferase: ACP86_18440.
2. O-Acetyl-L-serine + Hydrogen sulfide <=> L-Cysteine. O-Acetyl-L-serine + Hydrogen sulfide <=> L-Cysteine + Acetate (R00897, EC 2.5.1.47). Catalysed by cysteine synthase: ACP86_07785.

Reaction sequence 50:
1. L-Glutamate <=> gamma-L-Glutamyl-L-cysteine. ATP + L-Glutamate + L-Cysteine <=> ADP + Orthophosphate + gamma-L-Glutamyl-L-cysteine (R00894, EC 6.3.2.2). Catalysed by glutamate---cysteine ligase: ACP86_12190.
2. gamma-L-Glutamyl-L-cysteine <=> Glutathione. ATP + gamma-L-Glutamyl-L-cysteine + Glycine <=> ADP + Orthophosphate + Glutathione (R00497, EC 6.3.2.3). Catalysed by glutathione synthase: ACP86_08090.

Reaction sequence 51:
1. Acetyl-CoA <=> Acetyl phosphate. Acetyl-CoA + Orthophosphate <=> CoA + Acetyl phosphate (R00230, EC 2.3.1.8). Catalysed by phosphate acetyltransferase: ACP86_18500.
2. Acetyl phosphate <=> Acetate. ATP + Acetate <=> ADP + Acetyl phosphate (R00315, EC 2.7.2.1). Catalysed by acetate kinase: ACP86_18505.

Reaction sequence 52:
1. L-Proline <=> (S)-1-Pyrroline-5-carboxylate. L-Proline + Quinone <=> (S)-1-Pyrroline-5-carboxylate + Hydroquinone (R01253, EC 1.5.5.2). Catalysed by RHH-type transcriptional regulator, proline utilization regulon repressor / proline dehydrogenase / delta 1-pyrroline-5-carboxylate dehydrogenase: ACP86_03655.
2. (S)-1-Pyrroline-5-carboxylate <=> L-Glutamate 5-semialdehyde. L-Glutamate 5-semialdehyde <=> (S)-1-Pyrroline-5-carboxylate + H2O (R03314). Non-enzymatic.
3. L-Glutamate 5-semialdehyde <=> L-Glutamate. L-Glutamate 5-semialdehyde + NADP+ + H2O <=> L-Glutamate + NADPH + H+ (R13148, EC 1.2.1.88). Catalysed by RHH-type transcriptional regulator, proline utilization regulon repressor / proline dehydrogenase / delta 1-pyrroline-5-carboxylate dehydrogenase: ACP86_03655.

This pathway is Metabolic pathways - Marinobacter sp. CP1.
KEGG pathway mari01100
